A KEGG organism pathway
Organism: Neorhizobium sp. NCHU2750 (Prokaryotes > Bacteria > Alphaproteobacteria > Neorhizobium)
Genes are placed on KEGG's reference pathway by orthology. The organism may not use every step.

## Reactions
di-trans,poly-cis-Undecaprenyl diphosphate => di-trans,poly-cis-Undecaprenyl phosphate. di-trans,poly-cis-Undecaprenyl diphosphate + H2O <=> di-trans,poly-cis-Undecaprenyl phosphate + Orthophosphate (R05627, EC 3.6.1.27). Catalysed by undecaprenyl-diphosphatase: bacA (NCHU2750_40750); undecaprenyl-diphosphatase: bcrC (NCHU2750_22100).
N-Acetyl-alpha-D-glucosaminyl-diphospho-ditrans,octacis-undecaprenol + UDP-N-acetyl-D-mannosamine => N-Acetyl-beta-D-mannosaminyl-(1->4)-N-acetyl-alpha-D-glucosaminyl-diphospho-ditrans,octacis-undecaprenol. UDP-N-acetyl-D-mannosamine + N-Acetyl-alpha-D-glucosaminyl-diphospho-ditrans,octacis-undecaprenol <=> N-Acetyl-beta-D-mannosaminyl-(1->4)-N-acetyl-alpha-D-glucosaminyl-diphospho-ditrans,octacis-undecaprenol + UDP (R06129, EC 2.4.1.187). Catalysed by N-acetylglucosaminyldiphosphoundecaprenol N-acetyl-beta-D-mannosaminyltransferase: NCHU2750_31950.

The pathway described above: Teichoic acid biosynthesis - Neorhizobium sp. NCHU2750
KEGG pathway nen00552
Class: Metabolism > Glycan biosynthesis and metabolism
